# Terpenoid backbone biosynthesis - Helicobacter pylori UM066
KEGG pathway hpyu00900
Organism: Helicobacter pylori UM066 (Prokaryotes > Bacteria > Campylobacterota > Helicobacter)
The steps and any description are KEGG's general ones. This genome's genes are matched to them by orthology.
Class: Metabolism > Metabolism of terpenoids and polyketides

[C5 isoprenoid biosynthesis, non-mevalonate pathway (module M00096, partly present)]
1. D-Glyceraldehyde 3-phosphate + Pyruvate <=> 1-Deoxy-D-xylulose 5-phosphate. Pyruvate + D-Glyceraldehyde 3-phosphate <=> 1-Deoxy-D-xylulose 5-phosphate + CO2 (R05636, EC 2.2.1.7). Catalysed by 1-deoxy-D-xylulose-5-phosphate synthase: K751_05690.
2. 1-Deoxy-D-xylulose 5-phosphate => 2-C-Methyl-D-erythritol 4-phosphate. 2-C-Methyl-D-erythritol 4-phosphate + NADP+ <=> 1-Deoxy-D-xylulose 5-phosphate + NADPH + H+ (R05688, EC 1.1.1.267). Catalysed by 1-deoxy-D-xylulose-5-phosphate reductoisomerase: K751_06360.
3. 2-C-Methyl-D-erythritol 4-phosphate => 4-(Cytidine 5'-diphospho)-2-C-methyl-D-erythritol. 2-C-Methyl-D-erythritol 4-phosphate + CTP <=> 4-(Cytidine 5'-diphospho)-2-C-methyl-D-erythritol + Diphosphate (R05633, EC 2.7.7.60). Catalysed by 2-C-methyl-D-erythritol 4-phosphate cytidylyltransferase / 2-C-methyl-D-erythritol 2,4-cyclodiphosphate synthase: K751_05315.
4. 4-(Cytidine 5'-diphospho)-2-C-methyl-D-erythritol => 2-Phospho-4-(cytidine 5'-diphospho)-2-C-methyl-D-erythritol. 4-(Cytidine 5'-diphospho)-2-C-methyl-D-erythritol + ATP <=> 2-Phospho-4-(cytidine 5'-diphospho)-2-C-methyl-D-erythritol + ADP (R05634, EC 2.7.1.148). Catalysed by 4-diphosphocytidyl-2-C-methyl-D-erythritol kinase: K751_00575.
5. 2-Phospho-4-(cytidine 5'-diphospho)-2-C-methyl-D-erythritol => 2-C-Methyl-D-erythritol 2,4-cyclodiphosphate. 2-Phospho-4-(cytidine 5'-diphospho)-2-C-methyl-D-erythritol <=> 2-C-Methyl-D-erythritol 2,4-cyclodiphosphate + CMP (R05637, EC 4.6.1.12). Catalysed by 2-C-methyl-D-erythritol 4-phosphate cytidylyltransferase / 2-C-methyl-D-erythritol 2,4-cyclodiphosphate synthase: K751_05315.
6. 2-C-Methyl-D-erythritol 2,4-cyclodiphosphate => 1-Hydroxy-2-methyl-2-butenyl 4-diphosphate. 2-C-Methyl-D-erythritol 2,4-cyclodiphosphate + 2 Reduced ferredoxin <=> 1-Hydroxy-2-methyl-2-butenyl 4-diphosphate + H2O + 2 Oxidized ferredoxin (R08689, EC 1.17.7.1). Catalysed by (E)-4-hydroxy-3-methylbut-2-enyl-diphosphate synthase: K751_08745. Alternatively: 1-Hydroxy-2-methyl-2-butenyl 4-diphosphate + H2O + Oxidized flavodoxin <=> 2-C-Methyl-D-erythritol 2,4-cyclodiphosphate + Reduced flavodoxin (R10859, EC 1.17.7.3). Catalysed by (E)-4-hydroxy-3-methylbut-2-enyl-diphosphate synthase: K751_08745.
7. 1-Hydroxy-2-methyl-2-butenyl 4-diphosphate => Isopentenyl diphosphate. 1-Hydroxy-2-methyl-2-butenyl 4-diphosphate + 2 Reduced ferredoxin + 2 H+ <=> Isopentenyl diphosphate + 2 Oxidized ferredoxin + H2O (R05884, EC 1.17.7.4). Catalysed by 4-hydroxy-3-methylbut-2-en-1-yl diphosphate reductase: K751_02390.
8. Isopentenyl diphosphate <=> Dimethylallyl diphosphate. Reaction R01123. No gene is listed for this step.

[C10-C20 isoprenoid biosynthesis, bacteria (module M00364, partly present)]
1. Dimethylallyl diphosphate + Isopentenyl diphosphate => Geranyl diphosphate. Dimethylallyl diphosphate + Isopentenyl diphosphate <=> Diphosphate + Geranyl diphosphate (R01658, EC 2.5.1.1). Catalysed by farnesyl diphosphate synthase: K751_02810.
2. Geranyl diphosphate + Isopentenyl diphosphate => trans,trans-Farnesyl diphosphate. Geranyl diphosphate + Isopentenyl diphosphate <=> Diphosphate + trans,trans-Farnesyl diphosphate (R02003, EC 2.5.1.10). Catalysed by farnesyl diphosphate synthase: K751_02810.
3. trans,trans-Farnesyl diphosphate + Isopentenyl diphosphate => Geranylgeranyl diphosphate. Reaction R02061. No gene is listed for this step.

[Further reactions]
  Acetyl-CoA <=> Acetoacetyl-CoA. 2 Acetyl-CoA <=> CoA + Acetoacetyl-CoA (R00238, EC 2.3.1.9). Catalysed by acetyl-CoA C-acetyltransferase: K751_03935.
  trans-Anhydromevalonate 5-phosphate => Isopentenyl phosphate. trans-Anhydromevalonate 5-phosphate <=> Isopentenyl phosphate + CO2 (R12895, EC 4.1.1.126). Catalysed by flavin prenyltransferase: K751_00395.
  1-Hydroxy-2-methyl-2-butenyl 4-diphosphate => Dimethylallyl diphosphate. Dimethylallyl diphosphate + 2 Oxidized ferredoxin + H2O <=> 1-Hydroxy-2-methyl-2-butenyl 4-diphosphate + 2 Reduced ferredoxin + 2 H+ (R08210, EC 1.17.7.4). Catalysed by 4-hydroxy-3-methylbut-2-en-1-yl diphosphate reductase: K751_02390.
  trans,trans-Farnesyl diphosphate => di-trans,poly-cis-Undecaprenyl diphosphate. trans,trans-Farnesyl diphosphate + 8 Isopentenyl diphosphate <=> di-trans,poly-cis-Undecaprenyl diphosphate + 8 Diphosphate (R06447, EC 2.5.1.31). Catalysed by undecaprenyl diphosphate synthase: K751_01510.
  trans,trans-Farnesyl diphosphate => all-trans-Octaprenyl diphosphate. trans,trans-Farnesyl diphosphate + 5 Isopentenyl diphosphate <=> all-trans-Octaprenyl diphosphate + 5 Diphosphate (R09248, EC 2.5.1.90). Catalysed by octaprenyl-diphosphate synthase: K751_06235.
